Transport, Inner Membrane in an organism or community that the file does not name
Subsystem of bin77.mdl (vicru93/Community-scale-metabolic-modelling-in-AD), a genome-scale metabolic model of an organism or community that the file does not name. It holds 16 reactions and 42 genes.
The model file names no subsystems; reactions are grouped by the subsystem or pathway that their identifiers have in BiGG, VMH, KEGG or MetaCyc, so a group may be only a fragment of its pathway.

- Phosphoenolpyruvate [cytosol] + GLUM [extracellular space] ⇌ Pyruvate [cytosol] + D-Glucosamine phosphate [cytosol]. D-glucosamine transport via PEP:Pyr PTS, encoded by bin77.fa_assembly.RAST.CDS.962 and bin77.fa_assembly.RAST.CDS.962_mRNA.
- Phosphoenolpyruvate [cytosol] + Sucrose [extracellular space] ⇌ Pyruvate [cytosol] + 6-Phosphosucrose [cytosol]. sucrose transport via PEP:Pyr PTS, encoded by bin77.fa_assembly.RAST.CDS.962 and bin77.fa_assembly.RAST.CDS.962_mRNA.
- Phosphoenolpyruvate [cytosol] + N-Acetyl-D-glucosamine [extracellular space] ⇌ Pyruvate [cytosol] + N-Acetyl-D-glucosamine 6-phosphate [cytosol]. N-Acetyl-D-glucosamine transport via PEP:Pyr PTS, encoded by bin77.fa_assembly.RAST.CDS.962 and bin77.fa_assembly.RAST.CDS.962_mRNA.
- Phosphoenolpyruvate [cytosol] + Ursin [extracellular space] ⇌ Pyruvate [cytosol] + Arbutin-6P [cytosol]. arbutin transport via PEP:Pyr PTS, encoded by bin77.fa_assembly.RAST.CDS.962 and bin77.fa_assembly.RAST.CDS.962_mRNA.
- H2O [cytosol] + ATP [cytosol] + L-Leucine [extracellular space] → ADP [cytosol] + Phosphate [cytosol] + H+ [cytosol] + L-Leucine [cytosol]. nonpolar-amino-acid-transporting ATPase (EC 3.6.3.22), encoded by bin77.fa_assembly.RAST.CDS.247 and bin77.fa_assembly.RAST.CDS.249_mRNA and bin77.fa_assembly.RAST.CDS.449_mRNA and bin77.fa_assembly.RAST.CDS.452_mRNA and bin77.fa_assembly.RAST.CDS.246 and bin77.fa_assembly.RAST.CDS.450 and bin77.fa_assembly.RAST.CDS.247_mRNA and bin77.fa_assembly.RAST.CDS.451 and bin77.fa_assembly.RAST.CDS.449 and bin77.fa_assembly.RAST.CDS.1819 and bin77.fa_assembly.RAST.CDS.452 and bin77.fa_assembly.RAST.CDS.450_mRNA and bin77.fa_assembly.RAST.CDS.248_mRNA and bin77.fa_assembly.RAST.CDS.451_mRNA and bin77.fa_assembly.RAST.CDS.249 and bin77.fa_assembly.RAST.CDS.1656 and bin77.fa_assembly.RAST.CDS.1900 and bin77.fa_assembly.RAST.CDS.1900_mRNA and bin77.fa_assembly.RAST.CDS.248 and bin77.fa_assembly.RAST.CDS.1656_mRNA and bin77.fa_assembly.RAST.CDS.246_mRNA and bin77.fa_assembly.RAST.CDS.1819_mRNA.
- H2O [cytosol] + ATP [cytosol] + Spermidine [extracellular space] → ADP [cytosol] + Phosphate [cytosol] + H+ [cytosol] + Spermidine [cytosol]. spermidine transport via ABC system (EC 3.6.3.31), encoded by bin77.fa_assembly.RAST.CDS.1510_mRNA and bin77.fa_assembly.RAST.CDS.1510.
- H2O [cytosol] + ATP [cytosol] + Maltose [extracellular space] → ADP [cytosol] + Phosphate [cytosol] + H+ [cytosol] + Maltose [cytosol]. Maltose-ABC transport (EC 3.6.3.19, 3.6.3.18), encoded by bin77.fa_assembly.RAST.CDS.1512_mRNA and bin77.fa_assembly.RAST.CDS.618 and bin77.fa_assembly.RAST.CDS.618_mRNA and bin77.fa_assembly.RAST.CDS.1512.
- H2O [cytosol] + ATP [cytosol] + BET [extracellular space] → ADP [cytosol] + Phosphate [cytosol] + H+ [cytosol] + BET [cytosol]. Glycine betaine transport via ABC system (EC 3.A.1.12.-), encoded by bin77.fa_assembly.RAST.CDS.1148 and bin77.fa_assembly.RAST.CDS.1244 and bin77.fa_assembly.RAST.CDS.1149 and bin77.fa_assembly.RAST.CDS.1147 and bin77.fa_assembly.RAST.CDS.1244_mRNA.
- Formate [extracellular space] + H+ [extracellular space] ⇌ Formate [cytosol] + H+ [cytosol]. formate transport in via proton symport, encoded by bin77.fa_assembly.RAST.CDS.1100 and bin77.fa_assembly.RAST.CDS.1100_mRNA.
- D-Glucose [extracellular space] + Phosphoenolpyruvate [cytosol] → Pyruvate [cytosol] + D-glucose-6-phosphate [cytosol]. D-glucose transport via PEP:Pyr PTS, encoded by bin77.fa_assembly.RAST.CDS.962 and bin77.fa_assembly.RAST.CDS.962_mRNA.
- H2O [cytosol] + ATP [cytosol] + Ala-Ala [extracellular space] → ADP [cytosol] + Phosphate [cytosol] + H+ [cytosol] + Ala-Ala [cytosol]. D-alanyl-D-alanine (DalaDala) transport via ABC system (periplasm) (EC 3.6.3.23), encoded by bin77.fa_assembly.RAST.CDS.1688 and bin77.fa_assembly.RAST.CDS.532 and bin77.fa_assembly.RAST.CDS.473.
- L-Arginine [extracellular space] + Ornithine [cytosol] ⇌ L-Arginine [cytosol] + Ornithine [extracellular space]. arginine/ornithine antiporter (periplasm), encoded by bin77.fa_assembly.RAST.CDS.812 and bin77.fa_assembly.RAST.CDS.812_mRNA.
- Acetate [extracellular space] + H+ [extracellular space] ⇌ Acetate [cytosol] + H+ [cytosol]. acetate reversible transport via proton symport (EC 2.A.1.13.-), no gene assigned.
- Acetaldehyde [cytosol] ⇌ Acetaldehyde [extracellular space]. acetaldehyde transport via diffusion (extracellular to periplasm), no gene assigned.
- H2 [cytosol] ⇌ H2 [extracellular space]. hydrogen transport via diffusion (extracellular to periplasm), no gene assigned.
- Mn2+ [extracellular space] + H+ [extracellular space] → Mn2+ [cytosol] + H+ [cytosol]. manganese transport in via proton symport (EC 2.A.55.-.-), no gene assigned.

Genes: bin77.fa_assembly.RAST.CDS.962, bin77.fa_assembly.RAST.CDS.962_mRNA, bin77.fa_assembly.RAST.CDS.247, bin77.fa_assembly.RAST.CDS.249_mRNA, bin77.fa_assembly.RAST.CDS.449_mRNA, bin77.fa_assembly.RAST.CDS.452_mRNA, bin77.fa_assembly.RAST.CDS.246, bin77.fa_assembly.RAST.CDS.450, bin77.fa_assembly.RAST.CDS.247_mRNA, bin77.fa_assembly.RAST.CDS.451, bin77.fa_assembly.RAST.CDS.449, bin77.fa_assembly.RAST.CDS.1819, bin77.fa_assembly.RAST.CDS.452, bin77.fa_assembly.RAST.CDS.450_mRNA, bin77.fa_assembly.RAST.CDS.248_mRNA, bin77.fa_assembly.RAST.CDS.451_mRNA, bin77.fa_assembly.RAST.CDS.249, bin77.fa_assembly.RAST.CDS.1656, bin77.fa_assembly.RAST.CDS.1900, bin77.fa_assembly.RAST.CDS.1900_mRNA, bin77.fa_assembly.RAST.CDS.248, bin77.fa_assembly.RAST.CDS.1656_mRNA, bin77.fa_assembly.RAST.CDS.246_mRNA, bin77.fa_assembly.RAST.CDS.1819_mRNA, bin77.fa_assembly.RAST.CDS.1510_mRNA, bin77.fa_assembly.RAST.CDS.1510, bin77.fa_assembly.RAST.CDS.1512_mRNA, bin77.fa_assembly.RAST.CDS.618, bin77.fa_assembly.RAST.CDS.618_mRNA, bin77.fa_assembly.RAST.CDS.1512, bin77.fa_assembly.RAST.CDS.1148, bin77.fa_assembly.RAST.CDS.1244, bin77.fa_assembly.RAST.CDS.1149, bin77.fa_assembly.RAST.CDS.1147, bin77.fa_assembly.RAST.CDS.1244_mRNA, bin77.fa_assembly.RAST.CDS.1100, bin77.fa_assembly.RAST.CDS.1100_mRNA, bin77.fa_assembly.RAST.CDS.1688, bin77.fa_assembly.RAST.CDS.532, bin77.fa_assembly.RAST.CDS.473, bin77.fa_assembly.RAST.CDS.812, bin77.fa_assembly.RAST.CDS.812_mRNA